N_pharaonis_iOG654 (ankueken/SCC): Reactions with no subsystem (part 5 of 5)
Organism: an organism or community that the file does not name
1887 reactions and 196 genes.

1471. Enzyme GPR 381 Import Export
   => Enzyme_GPR_381
   Genes: unknown gene

1472. Enzyme GPR 382 Import Export
   => Enzyme_GPR_382
   Genes: unknown gene

1473. Enzyme_GPR_382_Import_Export
   Enzyme_GPR_382 =>
   Genes: unknown gene

1474. Enzyme GPR 383 Import Export
   => Enzyme_GPR_383
   Genes: unknown gene

1475. Enzyme_GPR_383_Import_Export
   Enzyme_GPR_383 =>
   Genes: unknown gene

1476. Enzyme GPR 384 Import Export
   => Enzyme_GPR_384
   Genes: unknown gene

1477. Enzyme_GPR_384_Import_Export
   Enzyme_GPR_384 =>
   Genes: unknown gene

1478. Enzyme GPR 385 Import Export
   => Enzyme_GPR_385
   Genes: unknown gene

1479. Enzyme_GPR_385_Import_Export
   Enzyme_GPR_385 =>
   Genes: unknown gene

1480. Enzyme GPR 386 Import Export
   => Enzyme_GPR_386
   Genes: unknown gene

1481. Enzyme_GPR_386_Import_Export
   Enzyme_GPR_386 =>
   Genes: unknown gene

1482. Enzyme GPR 387 Import Export
   => Enzyme_GPR_387
   Genes: unknown gene

1483. Enzyme GPR 388 Import Export
   => Enzyme_GPR_388
   Genes: unknown gene

1484. Enzyme GPR 389 Import Export
   => Enzyme_GPR_389
   Genes: unknown gene

1485. Enzyme_GPR_389_Import_Export
   Enzyme_GPR_389 =>
   Genes: unknown gene

1486. Enzyme GPR 390 Import Export
   => Enzyme_GPR_390
   Genes: unknown gene

1487. Enzyme_GPR_390_Import_Export
   Enzyme_GPR_390 =>
   Genes: unknown gene

1488. Enzyme GPR 391 Import Export
   => Enzyme_GPR_391
   Genes: unknown gene

1489. Enzyme GPR 392 Import Export
   => Enzyme_GPR_392
   Genes: unknown gene

1490. Enzyme_GPR_392_Import_Export
   Enzyme_GPR_392 =>
   Genes: unknown gene

1491. Enzyme GPR 393 Import Export
   => Enzyme_GPR_393
   Genes: unknown gene

1492. Exchange: (Hexadecanoic Acid)_k1
   Enzyme_GPR_393 => Enzyme_GPR_393_complex
   Genes: Empty_grRule_452

1493. Exchange: (Hexadecanoic Acid)_k1
   Enzyme_GPR_393_complex => Enzyme_GPR_393
   Genes: Empty_grRule_452

1494. Exchange: (Hexadecanoic Acid)_k2
   Hexadecanoic acid (E) + Enzyme_GPR_393 => Enzyme_GPR_393_complex
   Genes: Empty_grRule_452

1495. Exchange: (Hexadecanoic Acid)_k2
   Enzyme_GPR_393_complex => Hexadecanoic acid (E) + Enzyme_GPR_393
   Genes: Empty_grRule_452

1496. ABC-T: (Hexadecanoic acid)_k1
   H2O + ATP + Hexadecanoic acid (E) + Enzyme_GPR_428 => Enzyme_GPR_428_complex
   Genes: Empty_grRule_484

1497. ABC-T: (Hexadecanoic acid)_k1
   Enzyme_GPR_428_complex => H2O + ATP + Hexadecanoic acid (E) + Enzyme_GPR_428
   Genes: Empty_grRule_484

1498. Enzyme_GPR_428_Import_Export
   Enzyme_GPR_428 =>
   Genes: unknown gene

1499. ABC-T: (Hexadecanoic acid)_k2
   Enzyme_GPR_428_complex => Hexadecanoic acid + ADP + Orthophosphate + H+ + Enzyme_GPR_428
   Genes: Empty_grRule_484

1500. Enzyme_GPR_393_Import_Export
   Enzyme_GPR_393 =>
   Genes: unknown gene

1501. Enzyme GPR 394 Import Export
   => Enzyme_GPR_394
   Genes: unknown gene

1502. Enzyme_GPR_394_Import_Export
   Enzyme_GPR_394 =>
   Genes: unknown gene

1503. Enzyme GPR 395 Import Export
   => Enzyme_GPR_395
   Genes: unknown gene

1504. Enzyme_GPR_395_Import_Export
   Enzyme_GPR_395 =>
   Genes: unknown gene

1505. Enzyme GPR 396 Import Export
   => Enzyme_GPR_396
   Genes: unknown gene

1506. Enzyme_GPR_396_Import_Export
   Enzyme_GPR_396 =>
   Genes: unknown gene

1507. Enzyme GPR 397 Import Export
   => Enzyme_GPR_397
   Genes: unknown gene

1508. Enzyme_GPR_397_Import_Export
   Enzyme_GPR_397 =>
   Genes: unknown gene

1509. Enzyme GPR 398 Import Export
   => Enzyme_GPR_398
   Genes: unknown gene

1510. Enzyme_GPR_398_Import_Export
   Enzyme_GPR_398 =>
   Genes: unknown gene

1511. Enzyme GPR 399 Import Export
   => Enzyme_GPR_399
   Genes: unknown gene

1512. Enzyme_GPR_399_Import_Export
   Enzyme_GPR_399 =>
   Genes: unknown gene

1513. Enzyme GPR 400 Import Export
   => Enzyme_GPR_400
   Genes: unknown gene

1514. Enzyme_GPR_400_Import_Export
   Enzyme_GPR_400 =>
   Genes: unknown gene

1515. Enzyme GPR 401 Import Export
   => Enzyme_GPR_401
   Genes: unknown gene

1516. Enzyme_GPR_401_Import_Export
   Enzyme_GPR_401 =>
   Genes: unknown gene

1517. Enzyme GPR 402 Import Export
   => Enzyme_GPR_402
   Genes: unknown gene

1518. Enzyme GPR 403 Import Export
   => Enzyme_GPR_403
   Genes: unknown gene

1519. Enzyme GPR 404 Import Export
   => Enzyme_GPR_404
   Genes: unknown gene

1520. Enzyme_GPR_404_Import_Export
   Enzyme_GPR_404 =>
   Genes: unknown gene

1521. Enzyme GPR 405 Import Export
   => Enzyme_GPR_405
   Genes: unknown gene

1522. Enzyme_GPR_405_Import_Export
   Enzyme_GPR_405 =>
   Genes: unknown gene

1523. Enzyme GPR 406 Import Export
   => Enzyme_GPR_406
   Genes: unknown gene

1524. Enzyme_GPR_406_Import_Export
   Enzyme_GPR_406 =>
   Genes: unknown gene

1525. Enzyme GPR 407 Import Export
   => Enzyme_GPR_407
   Genes: unknown gene

1526. Enzyme GPR 408 Import Export
   => Enzyme_GPR_408
   Genes: unknown gene

1527. Enzyme_GPR_408_Import_Export
   Enzyme_GPR_408 =>
   Genes: unknown gene

1528. Enzyme GPR 409 Import Export
   => Enzyme_GPR_409
   Genes: unknown gene

1529. Enzyme GPR 410 Import Export
   => Enzyme_GPR_410
   Genes: unknown gene

1530. Enzyme_GPR_410_Import_Export
   Enzyme_GPR_410 =>
   Genes: unknown gene

1531. Enzyme GPR 411 Import Export
   => Enzyme_GPR_411
   Genes: unknown gene

1532. Enzyme GPR 412 Import Export
   => Enzyme_GPR_412
   Genes: unknown gene

1533. Enzyme_GPR_412_Import_Export
   Enzyme_GPR_412 =>
   Genes: unknown gene

1534. Enzyme GPR 413 Import Export
   => Enzyme_GPR_413
   Genes: unknown gene

1535. Enzyme_GPR_413_Import_Export
   Enzyme_GPR_413 =>
   Genes: unknown gene

1536. Enzyme GPR 414 Import Export
   => Enzyme_GPR_414
   Genes: unknown gene

1537. Enzyme_GPR_414_Import_Export
   Enzyme_GPR_414 =>
   Genes: unknown gene

1538. Enzyme GPR 415 Import Export
   => Enzyme_GPR_415
   Genes: unknown gene

1539. Enzyme_GPR_415_Import_Export
   Enzyme_GPR_415 =>
   Genes: unknown gene

1540. Enzyme GPR 416 Import Export
   => Enzyme_GPR_416
   Genes: unknown gene

1541. Enzyme GPR 417 Import Export
   => Enzyme_GPR_417
   Genes: unknown gene

1542. Gal Synth Gap_k1
   H2O + UDP-D-galactose + Enzyme_GPR_417 => Enzyme_GPR_417_complex
   Genes: Empty_grRule_474

1543. Gal Synth Gap_k1
   Enzyme_GPR_417_complex => H2O + UDP-D-galactose + Enzyme_GPR_417
   Genes: Empty_grRule_474

1544. Enzyme_GPR_417_Import_Export
   Enzyme_GPR_417 =>
   Genes: unknown gene

1545. Gal Synth Gap_k2
   Enzyme_GPR_417_complex => D-Galactose + UDP + H+ + Enzyme_GPR_417
   Genes: Empty_grRule_474

1546. Enzyme GPR 418 Import Export
   => Enzyme_GPR_418
   Genes: unknown gene

1547. AMP phosphorylase (rib-pp forming)_k1
   Orthophosphate + AMP + Enzyme_GPR_418 => Enzyme_GPR_418_complex
   Genes: Empty_grRule_475

1548. AMP phosphorylase (rib-pp forming)_k1
   Enzyme_GPR_418_complex => Orthophosphate + AMP + Enzyme_GPR_418
   Genes: Empty_grRule_475

1549. Enzyme_GPR_418_Import_Export
   Enzyme_GPR_418 =>
   Genes: unknown gene

1550. AMP phosphorylase (rib-pp forming)_k2
   Enzyme_GPR_418_complex => D-Ribose 1,5-bisphosphate + Adenine + Enzyme_GPR_418
   Genes: Empty_grRule_475

1551. MJ0601 Ma2851 Reaction_k1
   NAD+ + D-Ribose 1,5-bisphosphate + H+ + Enzyme_GPR_420 => Enzyme_GPR_420_complex
   Genes: Empty_grRule_477

1552. MJ0601 Ma2851 Reaction_k1
   Enzyme_GPR_420_complex => NAD+ + D-Ribose 1,5-bisphosphate + H+ + Enzyme_GPR_420
   Genes: Empty_grRule_477

1553. Enzyme_GPR_420_Import_Export
   Enzyme_GPR_420 =>
   Genes: unknown gene

1554. MJ0601 Ma2851 Reaction_k2
   Enzyme_GPR_420_complex => NADH + D-Ribulose 1,5-bisphosphate + Enzyme_GPR_420
   Genes: Empty_grRule_477

1555. Enzyme GPR 419 Import Export
   => Enzyme_GPR_419
   Genes: unknown gene

1556. Isopentyl phosphate kinase_k1
   ATP + Isopentenyl phosphate + Enzyme_GPR_419 => Enzyme_GPR_419_complex
   Genes: Empty_grRule_476

1557. Isopentyl phosphate kinase_k1
   Enzyme_GPR_419_complex => ATP + Isopentenyl phosphate + Enzyme_GPR_419
   Genes: Empty_grRule_476

1558. Enzyme_GPR_419_Import_Export
   Enzyme_GPR_419 =>
   Genes: unknown gene

1559. Isopentyl phosphate kinase_k2
   Enzyme_GPR_419_complex => Isopentenyl diphosphate + ADP + Enzyme_GPR_419
   Genes: Empty_grRule_476

1560. Enzyme GPR 420 Import Export
   => Enzyme_GPR_420
   Genes: unknown gene

1561. Enzyme GPR 421 Import Export
   => Enzyme_GPR_421
   Genes: unknown gene

1562. Enzyme_GPR_421_Import_Export
   Enzyme_GPR_421 =>
   Genes: unknown gene

1563. Enzyme GPR 422 Import Export
   => Enzyme_GPR_422
   Genes: unknown gene

1564. Phosphomevalonate decarboxylase_k1
   ATP + (R)-5-Phosphomevalonate + Enzyme_GPR_422 => Enzyme_GPR_422_complex
   Genes: Empty_grRule_479

1565. Phosphomevalonate decarboxylase_k1
   Enzyme_GPR_422_complex => ATP + (R)-5-Phosphomevalonate + Enzyme_GPR_422
   Genes: Empty_grRule_479

1566. Enzyme_GPR_422_Import_Export
   Enzyme_GPR_422 =>
   Genes: unknown gene

1567. Phosphomevalonate decarboxylase_k2
   Enzyme_GPR_422_complex => CO2 + ADP + Orthophosphate + Isopentenyl phosphate + Enzyme_GPR_422
   Genes: Empty_grRule_479

1568. Enzyme GPR 423 Import Export
   => Enzyme_GPR_423
   Genes: unknown gene

1569. Enzyme_GPR_423_Import_Export
   Enzyme_GPR_423 =>
   Genes: unknown gene

1570. Enzyme GPR 424 Import Export
   => Enzyme_GPR_424
   Genes: unknown gene

1571. Enzyme_GPR_424_Import_Export
   Enzyme_GPR_424 =>
   Genes: unknown gene

1572. Enzyme GPR 425 Import Export
   => Enzyme_GPR_425
   Genes: unknown gene

1573. Enzyme_GPR_425_Import_Export
   Enzyme_GPR_425 =>
   Genes: unknown gene

1574. Enzyme GPR 426 Import Export
   => Enzyme_GPR_426
   Genes: unknown gene

1575. Enzyme_GPR_426_Import_Export
   Enzyme_GPR_426 =>
   Genes: unknown gene

1576. Enzyme GPR 427 Import Export
   => Enzyme_GPR_427
   Genes: unknown gene

1577. Enzyme_GPR_427_Import_Export
   Enzyme_GPR_427 =>
   Genes: unknown gene

1578. Enzyme GPR 428 Import Export
   => Enzyme_GPR_428
   Genes: unknown gene

1579. Enzyme GPR 429 Import Export
   => Enzyme_GPR_429
   Genes: unknown gene

1580. Enzyme_GPR_429_Import_Export
   Enzyme_GPR_429 =>
   Genes: unknown gene

1581. Enzyme GPR 430 Import Export
   => Enzyme_GPR_430
   Genes: unknown gene

1582. MJ0400 homolog reaction_k1
   L-Aspartate 4-semialdehyde + 6-Deoxy-5-ketomannitol-1-phosphate + H+ + Enzyme_GPR_430 => Enzyme_GPR_430_complex
   Genes: Empty_grRule_486

1583. MJ0400 homolog reaction_k1
   Enzyme_GPR_430_complex => L-Aspartate 4-semialdehyde + 6-Deoxy-5-ketomannitol-1-phosphate + H+ + Enzyme_GPR_430
   Genes: Empty_grRule_486

1584. Alt. Shikimate synth. reaction_k2
   NAD+ + 6-Deoxy-5-ketomannitol-1-phosphate + Enzyme_GPR_435 => Enzyme_GPR_435_complex
   Genes: Empty_grRule_490

1585. Alt. Shikimate synth. reaction_k1
   Enzyme_GPR_435_complex => NADH + 6-Deoxy-5-ketofructose 1-phosphate + H+ + Enzyme_GPR_435
   Genes: Empty_grRule_490

1586. Alt. Shikimate synth. reaction_k1
   NADH + 6-Deoxy-5-ketofructose 1-phosphate + H+ + Enzyme_GPR_435 => Enzyme_GPR_435_complex
   Genes: Empty_grRule_490

1587. Alt. Shikimate synth. reaction_k2
   Enzyme_GPR_435_complex => NAD+ + 6-Deoxy-5-ketomannitol-1-phosphate + Enzyme_GPR_435
   Genes: Empty_grRule_490

1588. Enzyme_GPR_435_Import_Export
   Enzyme_GPR_435 =>
   Genes: unknown gene

1589. Enzyme_GPR_430_Import_Export
   Enzyme_GPR_430 =>
   Genes: unknown gene

1590. MJ0400 homolog reaction_k2
   Enzyme_GPR_430_complex => D-Glyceraldehyde 3-phosphate + Compound I + Enzyme_GPR_430
   Genes: Empty_grRule_486

1591. Enzyme GPR 431 Import Export
   => Enzyme_GPR_431
   Genes: unknown gene

1592. Enzyme GPR 432 Import Export
   => Enzyme_GPR_432
   Genes: unknown gene

1593. Shikimate synth. reaction_k1
   NADH + 4-Ketofructose-1,6-bisphosphate + Enzyme_GPR_432 => Enzyme_GPR_432_complex
   Genes: Empty_grRule_488

1594. Shikimate synth. reaction_k1
   Enzyme_GPR_432_complex => NADH + 4-Ketofructose-1,6-bisphosphate + Enzyme_GPR_432
   Genes: Empty_grRule_488

1595. Enzyme_GPR_432_Import_Export
   Enzyme_GPR_432 =>
   Genes: unknown gene

1596. Shikimate synth. reaction_k2
   Enzyme_GPR_432_complex => NAD+ + Orthophosphate + 6-Deoxy-5-ketofructose 1-phosphate + Enzyme_GPR_432
   Genes: Empty_grRule_488

1597. Enzyme GPR 433 Import Export
   => Enzyme_GPR_433
   Genes: unknown gene

1598. Enzyme GPR 434 Import Export
   => Enzyme_GPR_434
   Genes: unknown gene

1599. Enzyme_GPR_434_Import_Export
   Enzyme_GPR_434 =>
   Genes: unknown gene

1600. Enzyme GPR 435 Import Export
   => Enzyme_GPR_435
   Genes: unknown gene

1601. Enzyme GPR 436 Import Export
   => Enzyme_GPR_436
   Genes: unknown gene

1602. Enzyme_GPR_436_Import_Export
   Enzyme_GPR_436 =>
   Genes: unknown gene

1603. Enzyme GPR 437 Import Export
   => Enzyme_GPR_437
   Genes: unknown gene

1604. Enzyme GPR 438 Import Export
   => Enzyme_GPR_438
   Genes: unknown gene

1605. Enzyme GPR 439 Import Export
   => Enzyme_GPR_439
   Genes: unknown gene

1606. Enzyme GPR 440 Import Export
   => Enzyme_GPR_440
   Genes: unknown gene

1607. Enzyme GPR 441 Import Export
   => Enzyme_GPR_441
   Genes: unknown gene

1608. Fructose-1-6-bisP DH_k1
   NAD+ + D-Fructose 1,6-bisphosphate + Enzyme_GPR_441 => Enzyme_GPR_441_complex
   Genes: Empty_grRule_496

1609. Fructose-1-6-bisP DH_k1
   Enzyme_GPR_441_complex => NAD+ + D-Fructose 1,6-bisphosphate + Enzyme_GPR_441
   Genes: Empty_grRule_496

1610. Enzyme_GPR_441_Import_Export
   Enzyme_GPR_441 =>
   Genes: unknown gene

1611. Fructose-1-6-bisP DH_k2
   Enzyme_GPR_441_complex => NADH + 4-Ketofructose-1,6-bisphosphate + Enzyme_GPR_441
   Genes: Empty_grRule_496

1612. Enzyme GPR 442 Import Export
   => Enzyme_GPR_442
   Genes: unknown gene

1613. Enzyme_GPR_442_Import_Export
   Enzyme_GPR_442 =>
   Genes: unknown gene

1614. Enzyme GPR 443 Import Export
   => Enzyme_GPR_443
   Genes: unknown gene

1615. Enzyme GPR 444 Import Export
   => Enzyme_GPR_444
   Genes: unknown gene

1616. Enzyme_GPR_444_Import_Export
   Enzyme_GPR_444 =>
   Genes: unknown gene

1617. Enzyme GPR 445 Import Export
   => Enzyme_GPR_445
   Genes: unknown gene

1618. Enzyme_GPR_445_Import_Export
   Enzyme_GPR_445 =>
   Genes: unknown gene

1619. Enzyme GPR 446 Import Export
   => Enzyme_GPR_446
   Genes: unknown gene

1620. Enzyme GPR 447 Import Export
   => Enzyme_GPR_447
   Genes: unknown gene

1621. Enzyme_GPR_447_Import_Export
   Enzyme_GPR_447 =>
   Genes: unknown gene

1622. Enzyme GPR 448 Import Export
   => Enzyme_GPR_448
   Genes: unknown gene

1623. Enzyme_GPR_448_Import_Export
   Enzyme_GPR_448 =>
   Genes: unknown gene

1624. Enzyme GPR 449 Import Export
   => Enzyme_GPR_449
   Genes: unknown gene

1625. Enzyme_GPR_449_Import_Export
   Enzyme_GPR_449 =>
   Genes: unknown gene

1626. Enzyme GPR 450 Import Export
   => Enzyme_GPR_450
   Genes: unknown gene

1627. Enzyme_GPR_450_Import_Export
   Enzyme_GPR_450 =>
   Genes: unknown gene

1628. Enzyme GPR 451 Import Export
   => Enzyme_GPR_451
   Genes: unknown gene

1629. Enzyme GPR 452 Import Export
   => Enzyme_GPR_452
   Genes: unknown gene

1630. Enzyme GPR 453 Import Export
   => Enzyme_GPR_453
   Genes: unknown gene

1631. Enzyme GPR 454 Import Export
   => Enzyme_GPR_454
   Genes: unknown gene

1632. Enzyme GPR 455 Import Export
   => Enzyme_GPR_455
   Genes: unknown gene

1633. Enzyme_GPR_455_Import_Export
   Enzyme_GPR_455 =>
   Genes: unknown gene

1634. Enzyme GPR 456 Import Export
   => Enzyme_GPR_456
   Genes: unknown gene

1635. Enzyme GPR 457 Import Export
   => Enzyme_GPR_457
   Genes: unknown gene

1636. Enzyme_GPR_457_Import_Export
   Enzyme_GPR_457 =>
   Genes: unknown gene

1637. Enzyme GPR 458 Import Export
   => Enzyme_GPR_458
   Genes: unknown gene

1638. Enzyme_GPR_458_Import_Export
   Enzyme_GPR_458 =>
   Genes: unknown gene

1639. Enzyme GPR 459 Import Export
   => Enzyme_GPR_459
   Genes: unknown gene

1640. Enzyme GPR 460 Import Export
   => Enzyme_GPR_460
   Genes: unknown gene

1641. Enzyme GPR 461 Import Export
   => Enzyme_GPR_461
   Genes: unknown gene

1642. Enzyme GPR 462 Import Export
   => Enzyme_GPR_462
   Genes: unknown gene

1643. Enzyme GPR 463 Import Export
   => Enzyme_GPR_463
   Genes: unknown gene

1644. Enzyme GPR 464 Import Export
   => Enzyme_GPR_464
   Genes: unknown gene

1645. Enzyme_GPR_464_Import_Export
   Enzyme_GPR_464 =>
   Genes: unknown gene

1646. Enzyme GPR 465 Import Export
   => Enzyme_GPR_465
   Genes: unknown gene

1647. Enzyme_GPR_465_Import_Export
   Enzyme_GPR_465 =>
   Genes: unknown gene

1648. Enzyme GPR 466 Import Export
   => Enzyme_GPR_466
   Genes: unknown gene

1649. Enzyme_GPR_466_Import_Export
   Enzyme_GPR_466 =>
   Genes: unknown gene

1650. Enzyme GPR 467 Import Export
   => Enzyme_GPR_467
   Genes: unknown gene

1651. Enzyme_GPR_467_Import_Export
   Enzyme_GPR_467 =>
   Genes: unknown gene

1652. Enzyme GPR 468 Import Export
   => Enzyme_GPR_468
   Genes: unknown gene

1653. Enzyme_GPR_468_Import_Export
   Enzyme_GPR_468 =>
   Genes: unknown gene

1654. Enzyme GPR 469 Import Export
   => Enzyme_GPR_469
   Genes: unknown gene

1655. Enzyme_GPR_469_Import_Export
   Enzyme_GPR_469 =>
   Genes: unknown gene

1656. Enzyme GPR 470 Import Export
   => Enzyme_GPR_470
   Genes: unknown gene

1657. Enzyme_GPR_470_Import_Export
   Enzyme_GPR_470 =>
   Genes: unknown gene

1658. Enzyme GPR 471 Import Export
   => Enzyme_GPR_471
   Genes: unknown gene

1659. Enzyme_GPR_471_Import_Export
   Enzyme_GPR_471 =>
   Genes: unknown gene

1660. Enzyme GPR 472 Import Export
   => Enzyme_GPR_472
   Genes: unknown gene

1661. Enzyme_GPR_472_Import_Export
   Enzyme_GPR_472 =>
   Genes: unknown gene

1662. Enzyme GPR 473 Import Export
   => Enzyme_GPR_473
   Genes: unknown gene

1663. Enzyme_GPR_473_Import_Export
   Enzyme_GPR_473 =>
   Genes: unknown gene

1664. Enzyme GPR 474 Import Export
   => Enzyme_GPR_474
   Genes: unknown gene

1665. Enzyme_GPR_474_Import_Export
   Enzyme_GPR_474 =>
   Genes: unknown gene

1666. Enzyme GPR 475 Import Export
   => Enzyme_GPR_475
   Genes: unknown gene

1667. Enzyme_GPR_475_Import_Export
   Enzyme_GPR_475 =>
   Genes: unknown gene

1668. Enzyme GPR 476 Import Export
   => Enzyme_GPR_476
   Genes: unknown gene

1669. Enzyme_GPR_476_Import_Export
   Enzyme_GPR_476 =>
   Genes: unknown gene

1670. Enzyme GPR 477 Import Export
   => Enzyme_GPR_477
   Genes: unknown gene

1671. Test Sink_k1
   Enzyme_GPR_477 => Enzyme_GPR_477_complex
   Genes: Empty_grRule_528

1672. Test Sink_k1
   Enzyme_GPR_477_complex => Enzyme_GPR_477
   Genes: Empty_grRule_528

1673. Test Sink_k2
   Enzyme_GPR_477 => Enzyme_GPR_477_complex
   Genes: Empty_grRule_528

1674. Test Sink_k2
   Enzyme_GPR_477_complex => Enzyme_GPR_477
   Genes: Empty_grRule_528

1675. Enzyme_GPR_477_Import_Export
   Enzyme_GPR_477 =>
   Genes: unknown gene

1676. Enzyme GPR 478 Import Export
   => Enzyme_GPR_478
   Genes: unknown gene

1677. Enzyme GPR 479 Import Export
   => Enzyme_GPR_479
   Genes: unknown gene

1678. Enzyme_GPR_479_Import_Export
   Enzyme_GPR_479 =>
   Genes: unknown gene

1679. Enzyme GPR 480 Import Export
   => Enzyme_GPR_480
   Genes: unknown gene

1680. Enzyme GPR 481 Import Export
   => Enzyme_GPR_481
   Genes: unknown gene

1681. Enzyme GPR 482 Import Export
   => Enzyme_GPR_482
   Genes: unknown gene

1682. Excretion: (Glycoaldehyde)_k1
   Glycolaldehyde + Enzyme_GPR_482 => Enzyme_GPR_482_complex
   Genes: Empty_grRule_532

1683. Excretion: (Glycoaldehyde)_k1
   Enzyme_GPR_482_complex => Glycolaldehyde + Enzyme_GPR_482
   Genes: Empty_grRule_532

1684. Enzyme_GPR_482_Import_Export
   Enzyme_GPR_482 =>
   Genes: unknown gene

1685. Excretion: (Glycoaldehyde)_k2
   Enzyme_GPR_482_complex => Glycolaldehyde (E) + Enzyme_GPR_482
   Genes: Empty_grRule_532

1686. Exchange: (Glycoaldehyde)_k2
   Glycolaldehyde (E) + Enzyme_GPR_573 => Enzyme_GPR_573_complex
   Genes: Empty_grRule_88

1687. Exchange: (Glycoaldehyde)_k1
   Enzyme_GPR_573_complex => Enzyme_GPR_573
   Genes: Empty_grRule_88

1688. Exchange: (Glycoaldehyde)_k1
   Enzyme_GPR_573 => Enzyme_GPR_573_complex
   Genes: Empty_grRule_88

1689. Exchange: (Glycoaldehyde)_k2
   Enzyme_GPR_573_complex => Glycolaldehyde (E) + Enzyme_GPR_573
   Genes: Empty_grRule_88

1690. Enzyme_GPR_573_Import_Export
   Enzyme_GPR_573 =>
   Genes: unknown gene

1691. Enzyme GPR 483 Import Export
   => Enzyme_GPR_483
   Genes: unknown gene

1692. Enzyme_GPR_483_Import_Export
   Enzyme_GPR_483 =>
   Genes: unknown gene

1693. Enzyme GPR 484 Import Export
   => Enzyme_GPR_484
   Genes: unknown gene

1694. Enzyme_GPR_484_Import_Export
   Enzyme_GPR_484 =>
   Genes: unknown gene

1695. Enzyme GPR 485 Import Export
   => Enzyme_GPR_485
   Genes: unknown gene

1696. Enzyme_GPR_485_Import_Export
   Enzyme_GPR_485 =>
   Genes: unknown gene

1697. Enzyme GPR 486 Import Export
   => Enzyme_GPR_486
   Genes: unknown gene

1698. Enzyme_GPR_486_Import_Export
   Enzyme_GPR_486 =>
   Genes: unknown gene

1699. Enzyme GPR 487 Import Export
   => Enzyme_GPR_487
   Genes: unknown gene

1700. Enzyme_GPR_487_Import_Export
   Enzyme_GPR_487 =>
   Genes: unknown gene

1701. Enzyme GPR 488 Import Export
   => Enzyme_GPR_488
   Genes: unknown gene

1702. Enzyme GPR 489 Import Export
   => Enzyme_GPR_489
   Genes: unknown gene

1703. Enzyme_GPR_489_Import_Export
   Enzyme_GPR_489 =>
   Genes: unknown gene

1704. Enzyme GPR 490 Import Export
   => Enzyme_GPR_490
   Genes: unknown gene

1705. Enzyme GPR 491 Import Export
   => Enzyme_GPR_491
   Genes: unknown gene

1706. Enzyme_GPR_491_Import_Export
   Enzyme_GPR_491 =>
   Genes: unknown gene

1707. Enzyme GPR 492 Import Export
   => Enzyme_GPR_492
   Genes: unknown gene

1708. Enzyme GPR 493 Import Export
   => Enzyme_GPR_493
   Genes: unknown gene

1709. Enzyme GPR 494 Import Export
   => Enzyme_GPR_494
   Genes: unknown gene

1710. Enzyme GPR 495 Import Export
   => Enzyme_GPR_495
   Genes: unknown gene

1711. Enzyme_GPR_495_Import_Export
   Enzyme_GPR_495 =>
   Genes: unknown gene

1712. Enzyme GPR 496 Import Export
   => Enzyme_GPR_496
   Genes: unknown gene

1713. Enzyme_GPR_496_Import_Export
   Enzyme_GPR_496 =>
   Genes: unknown gene

1714. Enzyme GPR 497 Import Export
   => Enzyme_GPR_497
   Genes: unknown gene

1715. Enzyme GPR 498 Import Export
   => Enzyme_GPR_498
   Genes: unknown gene

1716. Enzyme GPR 499 Import Export
   => Enzyme_GPR_499
   Genes: unknown gene

1717. Enzyme_GPR_499_Import_Export
   Enzyme_GPR_499 =>
   Genes: unknown gene

1718. Enzyme GPR 500 Import Export
   => Enzyme_GPR_500
   Genes: unknown gene

1719. Enzyme GPR 501 Import Export
   => Enzyme_GPR_501
   Genes: unknown gene

1720. Enzyme_GPR_501_Import_Export
   Enzyme_GPR_501 =>
   Genes: unknown gene

1721. Enzyme GPR 502 Import Export
   => Enzyme_GPR_502
   Genes: unknown gene

1722. Enzyme GPR 503 Import Export
   => Enzyme_GPR_503
   Genes: unknown gene

1723. Enzyme_GPR_503_Import_Export
   Enzyme_GPR_503 =>
   Genes: unknown gene

1724. Enzyme GPR 504 Import Export
   => Enzyme_GPR_504
   Genes: unknown gene

1725. Enzyme GPR 505 Import Export
   => Enzyme_GPR_505
   Genes: unknown gene

1726. Enzyme_GPR_505_Import_Export
   Enzyme_GPR_505 =>
   Genes: unknown gene

1727. Enzyme GPR 506 Import Export
   => Enzyme_GPR_506
   Genes: unknown gene

1728. Enzyme_GPR_506_Import_Export
   Enzyme_GPR_506 =>
   Genes: unknown gene

1729. Enzyme GPR 507 Import Export
   => Enzyme_GPR_507
   Genes: unknown gene

1730. Enzyme_GPR_507_Import_Export
   Enzyme_GPR_507 =>
   Genes: unknown gene

1731. Enzyme GPR 508 Import Export
   => Enzyme_GPR_508
   Genes: unknown gene

1732. Enzyme_GPR_508_Import_Export
   Enzyme_GPR_508 =>
   Genes: unknown gene

1733. Enzyme GPR 509 Import Export
   => Enzyme_GPR_509
   Genes: unknown gene

1734. Enzyme_GPR_509_Import_Export
   Enzyme_GPR_509 =>
   Genes: unknown gene

1735. Enzyme GPR 510 Import Export
   => Enzyme_GPR_510
   Genes: unknown gene

1736. Enzyme_GPR_510_Import_Export
   Enzyme_GPR_510 =>
   Genes: unknown gene

1737. Enzyme GPR 511 Import Export
   => Enzyme_GPR_511
   Genes: unknown gene

1738. Enzyme_GPR_511_Import_Export
   Enzyme_GPR_511 =>
   Genes: unknown gene

1739. Enzyme GPR 512 Import Export
   => Enzyme_GPR_512
   Genes: unknown gene

1740. Enzyme_GPR_512_Import_Export
   Enzyme_GPR_512 =>
   Genes: unknown gene

1741. Enzyme GPR 513 Import Export
   => Enzyme_GPR_513
   Genes: unknown gene

1742. Enzyme_GPR_513_Import_Export
   Enzyme_GPR_513 =>
   Genes: unknown gene

1743. Enzyme GPR 514 Import Export
   => Enzyme_GPR_514
   Genes: unknown gene

1744. Enzyme_GPR_514_Import_Export
   Enzyme_GPR_514 =>
   Genes: unknown gene

1745. Enzyme GPR 515 Import Export
   => Enzyme_GPR_515
   Genes: unknown gene

1746. Enzyme_GPR_515_Import_Export
   Enzyme_GPR_515 =>
   Genes: unknown gene

1747. Enzyme GPR 516 Import Export
   => Enzyme_GPR_516
   Genes: unknown gene

1748. 3-Phospho-D-glyceroyl phosphate phosphohydrolase_k1
   3-Phospho-D-glyceroyl phosphate + H2O + Enzyme_GPR_516 => Enzyme_GPR_516_complex
   Genes: Empty_grRule_563

1749. 3-Phospho-D-glyceroyl phosphate phosphohydrolase_k1
   Enzyme_GPR_516_complex => 3-Phospho-D-glyceroyl phosphate + H2O + Enzyme_GPR_516
   Genes: Empty_grRule_563

1750. Enzyme_GPR_516_Import_Export
   Enzyme_GPR_516 =>
   Genes: unknown gene

1751. 3-Phospho-D-glyceroyl phosphate phosphohydrolase_k2
   Enzyme_GPR_516_complex => Orthophosphate + 3-Phospho-D-glycerate + H+ + Enzyme_GPR_516
   Genes: Empty_grRule_563

1752. Enzyme GPR 517 Import Export
   => Enzyme_GPR_517
   Genes: unknown gene

1753. Enzyme_GPR_517_Import_Export
   Enzyme_GPR_517 =>
   Genes: unknown gene

1754. Enzyme GPR 518 Import Export
   => Enzyme_GPR_518
   Genes: unknown gene

1755. Enzyme_GPR_518_Import_Export
   Enzyme_GPR_518 =>
   Genes: unknown gene

1756. Enzyme GPR 519 Import Export
   => Enzyme_GPR_519
   Genes: unknown gene

1757. Enzyme_GPR_519_Import_Export
   Enzyme_GPR_519 =>
   Genes: unknown gene

1758. Enzyme GPR 520 Import Export
   => Enzyme_GPR_520
   Genes: unknown gene

1759. Enzyme_GPR_520_Import_Export
   Enzyme_GPR_520 =>
   Genes: unknown gene

1760. Enzyme GPR 521 Import Export
   => Enzyme_GPR_521
   Genes: unknown gene

1761. Enzyme_GPR_521_Import_Export
   Enzyme_GPR_521 =>
   Genes: unknown gene

1762. Enzyme GPR 522 Import Export
   => Enzyme_GPR_522
   Genes: unknown gene

1763. Enzyme_GPR_522_Import_Export
   Enzyme_GPR_522 =>
   Genes: unknown gene

1764. Enzyme GPR 523 Import Export
   => Enzyme_GPR_523
   Genes: unknown gene

1765. Enzyme_GPR_523_Import_Export
   Enzyme_GPR_523 =>
   Genes: unknown gene

1766. Enzyme GPR 524 Import Export
   => Enzyme_GPR_524
   Genes: unknown gene

1767. Enzyme_GPR_524_Import_Export
   Enzyme_GPR_524 =>
   Genes: unknown gene

1768. Enzyme GPR 525 Import Export
   => Enzyme_GPR_525
   Genes: unknown gene

1769. Enzyme_GPR_525_Import_Export
   Enzyme_GPR_525 =>
   Genes: unknown gene

1770. Enzyme GPR 526 Import Export
   => Enzyme_GPR_526
   Genes: unknown gene

1771. O-Succinylbenzoyl-CoA 1,4-dihydroxy-2-naphthoate-lyase_k1
   2-Succinylbenzoyl-CoA + Enzyme_GPR_526 => Enzyme_GPR_526_complex
   Genes: Empty_grRule_572

1772. O-Succinylbenzoyl-CoA 1,4-dihydroxy-2-naphthoate-lyase_k1
   Enzyme_GPR_526_complex => 2-Succinylbenzoyl-CoA + Enzyme_GPR_526
   Genes: Empty_grRule_572

1773. O-Succinylbenzoyl-CoA 1,4-dihydroxy-2-naphthoate-lyase_k2
   1,4-Dihydroxy-2-naphthoate + CoA + Enzyme_GPR_526 => Enzyme_GPR_526_complex
   Genes: Empty_grRule_572

1774. O-Succinylbenzoyl-CoA 1,4-dihydroxy-2-naphthoate-lyase_k2
   Enzyme_GPR_526_complex => 1,4-Dihydroxy-2-naphthoate + CoA + Enzyme_GPR_526
   Genes: Empty_grRule_572

1775. Enzyme_GPR_526_Import_Export
   Enzyme_GPR_526 =>
   Genes: unknown gene

1776. Enzyme GPR 527 Import Export
   => Enzyme_GPR_527
   Genes: unknown gene

1777. Enzyme_GPR_527_Import_Export
   Enzyme_GPR_527 =>
   Genes: unknown gene

1778. Enzyme GPR 528 Import Export
   => Enzyme_GPR_528
   Genes: unknown gene

1779. Enzyme_GPR_528_Import_Export
   Enzyme_GPR_528 =>
   Genes: unknown gene

1780. Enzyme GPR 529 Import Export
   => Enzyme_GPR_529
   Genes: unknown gene

1781. Enzyme_GPR_529_Import_Export
   Enzyme_GPR_529 =>
   Genes: unknown gene

1782. Enzyme GPR 530 Import Export
   => Enzyme_GPR_530
   Genes: unknown gene

1783. Enzyme_GPR_530_Import_Export
   Enzyme_GPR_530 =>
   Genes: unknown gene

1784. Enzyme GPR 531 Import Export
   => Enzyme_GPR_531
   Genes: unknown gene

1785. Enzyme_GPR_531_Import_Export
   Enzyme_GPR_531 =>
   Genes: unknown gene

1786. Enzyme GPR 532 Import Export
   => Enzyme_GPR_532
   Genes: unknown gene

1787. Enzyme_GPR_532_Import_Export
   Enzyme_GPR_532 =>
   Genes: unknown gene

1788. Enzyme GPR 533 Import Export
   => Enzyme_GPR_533
   Genes: unknown gene

1789. Enzyme_GPR_533_Import_Export
   Enzyme_GPR_533 =>
   Genes: unknown gene

1790. Enzyme GPR 534 Import Export
   => Enzyme_GPR_534
   Genes: unknown gene

1791. Enzyme_GPR_534_Import_Export
   Enzyme_GPR_534 =>
   Genes: unknown gene

1792. Enzyme GPR 535 Import Export
   => Enzyme_GPR_535
   Genes: unknown gene

1793. Enzyme_GPR_535_Import_Export
   Enzyme_GPR_535 =>
   Genes: unknown gene

1794. Enzyme GPR 536 Import Export
   => Enzyme_GPR_536
   Genes: unknown gene

1795. Enzyme_GPR_536_Import_Export
   Enzyme_GPR_536 =>
   Genes: unknown gene

1796. Enzyme GPR 537 Import Export
   => Enzyme_GPR_537
   Genes: unknown gene

1797. Enzyme_GPR_537_Import_Export
   Enzyme_GPR_537 =>
   Genes: unknown gene

1798. Enzyme GPR 538 Import Export
   => Enzyme_GPR_538
   Genes: unknown gene

1799. Enzyme_GPR_538_Import_Export
   Enzyme_GPR_538 =>
   Genes: unknown gene

1800. Enzyme GPR 539 Import Export
   => Enzyme_GPR_539
   Genes: unknown gene

1801. Enzyme_GPR_539_Import_Export
   Enzyme_GPR_539 =>
   Genes: unknown gene

1802. Enzyme GPR 540 Import Export
   => Enzyme_GPR_540
   Genes: unknown gene

1803. Enzyme_GPR_540_Import_Export
   Enzyme_GPR_540 =>
   Genes: unknown gene

1804. Enzyme GPR 541 Import Export
   => Enzyme_GPR_541
   Genes: unknown gene

1805. Enzyme_GPR_541_Import_Export
   Enzyme_GPR_541 =>
   Genes: unknown gene

1806. Enzyme GPR 542 Import Export
   => Enzyme_GPR_542
   Genes: unknown gene

1807. Enzyme_GPR_542_Import_Export
   Enzyme_GPR_542 =>
   Genes: unknown gene

1808. Enzyme GPR 543 Import Export
   => Enzyme_GPR_543
   Genes: unknown gene

1809. Enzyme_GPR_543_Import_Export
   Enzyme_GPR_543 =>
   Genes: unknown gene

1810. Enzyme GPR 544 Import Export
   => Enzyme_GPR_544
   Genes: unknown gene

1811. Enzyme_GPR_544_Import_Export
   Enzyme_GPR_544 =>
   Genes: unknown gene

1812. Enzyme GPR 545 Import Export
   => Enzyme_GPR_545
   Genes: unknown gene

1813. Enzyme_GPR_545_Import_Export
   Enzyme_GPR_545 =>
   Genes: unknown gene

1814. Enzyme GPR 546 Import Export
   => Enzyme_GPR_546
   Genes: unknown gene

1815. Enzyme_GPR_546_Import_Export
   Enzyme_GPR_546 =>
   Genes: unknown gene

1816. Enzyme GPR 547 Import Export
   => Enzyme_GPR_547
   Genes: unknown gene

1817. Enzyme_GPR_547_Import_Export
   Enzyme_GPR_547 =>
   Genes: unknown gene

1818. Enzyme GPR 548 Import Export
   => Enzyme_GPR_548
   Genes: unknown gene

1819. Enzyme_GPR_548_Import_Export
   Enzyme_GPR_548 =>
   Genes: unknown gene

1820. Enzyme GPR 549 Import Export
   => Enzyme_GPR_549
   Genes: unknown gene

1821. Enzyme_GPR_549_Import_Export
   Enzyme_GPR_549 =>
   Genes: unknown gene

1822. Enzyme GPR 550 Import Export
   => Enzyme_GPR_550
   Genes: unknown gene

1823. Enzyme_GPR_550_Import_Export
   Enzyme_GPR_550 =>
   Genes: unknown gene

1824. Enzyme GPR 551 Import Export
   => Enzyme_GPR_551
   Genes: unknown gene

1825. Enzyme_GPR_551_Import_Export
   Enzyme_GPR_551 =>
   Genes: unknown gene

1826. Enzyme GPR 552 Import Export
   => Enzyme_GPR_552
   Genes: unknown gene

1827. Enzyme_GPR_552_Import_Export
   Enzyme_GPR_552 =>
   Genes: unknown gene

1828. Enzyme GPR 553 Import Export
   => Enzyme_GPR_553
   Genes: unknown gene

1829. Enzyme_GPR_553_Import_Export
   Enzyme_GPR_553 =>
   Genes: unknown gene

1830. Enzyme GPR 554 Import Export
   => Enzyme_GPR_554
   Genes: unknown gene

1831. Enzyme_GPR_554_Import_Export
   Enzyme_GPR_554 =>
   Genes: unknown gene

1832. Enzyme GPR 555 Import Export
   => Enzyme_GPR_555
   Genes: unknown gene

1833. Enzyme_GPR_555_Import_Export
   Enzyme_GPR_555 =>
   Genes: unknown gene

1834. Enzyme GPR 556 Import Export
   => Enzyme_GPR_556
   Genes: unknown gene

1835. Enzyme_GPR_556_Import_Export
   Enzyme_GPR_556 =>
   Genes: unknown gene

1836. Enzyme GPR 557 Import Export
   => Enzyme_GPR_557
   Genes: unknown gene

1837. Enzyme_GPR_557_Import_Export
   Enzyme_GPR_557 =>
   Genes: unknown gene

1838. Enzyme GPR 558 Import Export
   => Enzyme_GPR_558
   Genes: unknown gene

1839. Enzyme_GPR_558_Import_Export
   Enzyme_GPR_558 =>
   Genes: unknown gene

1840. Enzyme GPR 559 Import Export
   => Enzyme_GPR_559
   Genes: unknown gene

1841. Enzyme_GPR_559_Import_Export
   Enzyme_GPR_559 =>
   Genes: unknown gene

1842. Enzyme GPR 560 Import Export
   => Enzyme_GPR_560
   Genes: unknown gene

1843. Enzyme_GPR_560_Import_Export
   Enzyme_GPR_560 =>
   Genes: unknown gene

1844. Enzyme GPR 561 Import Export
   => Enzyme_GPR_561
   Genes: unknown gene

1845. Enzyme_GPR_561_Import_Export
   Enzyme_GPR_561 =>
   Genes: unknown gene

1846. Enzyme GPR 562 Import Export
   => Enzyme_GPR_562
   Genes: unknown gene

1847. Enzyme_GPR_562_Import_Export
   Enzyme_GPR_562 =>
   Genes: unknown gene

1848. Enzyme GPR 563 Import Export
   => Enzyme_GPR_563
   Genes: unknown gene

1849. Enzyme_GPR_563_Import_Export
   Enzyme_GPR_563 =>
   Genes: unknown gene

1850. Enzyme GPR 564 Import Export
   => Enzyme_GPR_564
   Genes: unknown gene

1851. Enzyme_GPR_564_Import_Export
   Enzyme_GPR_564 =>
   Genes: unknown gene

1852. Enzyme GPR 565 Import Export
   => Enzyme_GPR_565
   Genes: unknown gene

1853. Enzyme_GPR_565_Import_Export
   Enzyme_GPR_565 =>
   Genes: unknown gene

1854. Enzyme GPR 566 Import Export
   => Enzyme_GPR_566
   Genes: unknown gene

1855. Enzyme_GPR_566_Import_Export
   Enzyme_GPR_566 =>
   Genes: unknown gene

1856. Enzyme GPR 567 Import Export
   => Enzyme_GPR_567
   Genes: unknown gene

1857. Enzyme_GPR_567_Import_Export
   Enzyme_GPR_567 =>
   Genes: unknown gene

1858. Enzyme GPR 568 Import Export
   => Enzyme_GPR_568
   Genes: unknown gene

1859. Enzyme_GPR_568_Import_Export
   Enzyme_GPR_568 =>
   Genes: unknown gene

1860. Enzyme GPR 569 Import Export
   => Enzyme_GPR_569
   Genes: unknown gene

1861. Enzyme_GPR_569_Import_Export
   Enzyme_GPR_569 =>
   Genes: unknown gene

1862. Enzyme GPR 570 Import Export
   => Enzyme_GPR_570
   Genes: unknown gene

1863. Enzyme_GPR_570_Import_Export
   Enzyme_GPR_570 =>
   Genes: unknown gene

1864. Enzyme GPR 571 Import Export
   => Enzyme_GPR_571
   Genes: unknown gene

1865. Enzyme_GPR_571_Import_Export
   Enzyme_GPR_571 =>
   Genes: unknown gene

1866. Enzyme GPR 572 Import Export
   => Enzyme_GPR_572
   Genes: unknown gene

1867. Enzyme_GPR_572_Import_Export
   Enzyme_GPR_572 =>
   Genes: unknown gene

1868. Enzyme GPR 573 Import Export
   => Enzyme_GPR_573
   Genes: unknown gene

1869. Enzyme GPR 574 Import Export
   => Enzyme_GPR_574
   Genes: unknown gene

1870. Enzyme GPR 575 Import Export
   => Enzyme_GPR_575
   Genes: unknown gene

1871. Enzyme_GPR_575_Import_Export
   Enzyme_GPR_575 =>
   Genes: unknown gene

1872. Enzyme GPR 576 Import Export
   => Enzyme_GPR_576
   Genes: unknown gene

1873. Enzyme GPR 577 Import Export
   => Enzyme_GPR_577
   Genes: unknown gene

1874. Enzyme GPR 578 Import Export
   => Enzyme_GPR_578
   Genes: unknown gene

1875. Enzyme_GPR_578_Import_Export
   Enzyme_GPR_578 =>
   Genes: unknown gene

1876. Enzyme GPR 579 Import Export
   => Enzyme_GPR_579
   Genes: unknown gene

1877. Enzyme GPR 580 Import Export
   => Enzyme_GPR_580
   Genes: unknown gene

1878. Enzyme_GPR_580_Import_Export
   Enzyme_GPR_580 =>
   Genes: unknown gene

1879. Enzyme GPR 581 Import Export
   => Enzyme_GPR_581
   Genes: unknown gene

1880. Enzyme GPR 582 Import Export
   => Enzyme_GPR_582
   Genes: unknown gene

1881. Enzyme_GPR_582_Import_Export
   Enzyme_GPR_582 =>
   Genes: unknown gene

1882. Enzyme GPR 583 Import Export
   => Enzyme_GPR_583
   Genes: unknown gene

1883. Enzyme_GPR_583_Import_Export
   Enzyme_GPR_583 =>
   Genes: unknown gene

1884. Enzyme GPR 584 Import Export
   => Enzyme_GPR_584
   Genes: unknown gene

1885. Enzyme_GPR_584_Import_Export
   Enzyme_GPR_584 =>
   Genes: unknown gene

1886. Enzyme GPR 585 Import Export
   => Enzyme_GPR_585
   Genes: unknown gene

1887. Enzyme_GPR_585_Import_Export
   Enzyme_GPR_585 =>
   Genes: unknown gene